GCA_003697165.2 (dienerlab/2026_strain_course): UTP and CTP dephosphorylation II
Organism: an organism or community that the file does not name
8 reactions and 9 genes.

reaction | equation | compartment | EC | gene rule | PMID
rxn00062_c0: ATP phosphohydrolase (protein-secreting) | H2O + ATP => Phosphate + H+ + ADP | cytosol | 7.6.2.2 | CP033092_2_4557 or CP033092_2_2396 or CP033092_2_2463 or CP033092_2_271 or CP033092_2_2757 or CP033092_2_3007 or CP033092_2_4246 | -
rxn00120_c0: UTP phosphohydrolase | H2O + UTP => Phosphate + H+ + UDP | cytosol | 3.6.1.15 | - | -
rxn00241_c0: GTP phosphohydrolase (vesicle-releasing) | H2O + GTP => Phosphate + H+ + GDP | cytosol | 3.6.1.15 | - | -
rxn00410_c0: UTP:ammonia ligase(ADP-forming) | NH3 + ATP + UTP => Phosphate + 2 H+ + ADP + CTP | cytosol | 6.3.4.2 | CP033092_2_1025 | -
rxn00408_c0: CTP phosphohydrolase | H2O + CTP => Phosphate + H+ + CDP | cytosol | 3.6.1.15 | - | -
rxn00412_c0: UTP:L-glutamine amido-ligase (ADP-forming) | H2O + ATP + L-Glutamine + UTP => Phosphate + 2 H+ + ADP + L-Glutamate + CTP | cytosol | 6.3.4.2 | CP033092_2_1025 | -
rxn00513_c0: ITP phosphohydrolase | H2O + ITP => Phosphate + H+ + IDP | cytosol | 3.6.1.15 | - | -
rxn13771_c0: rxn13771 | 2 H+ + O2 + 2 NADH => 2 H2O + 2 NAD | cytosol | 3.6.1.54 | CP033092_2_3276 | -

Genes: CP033092_2_4557, CP033092_2_2396, CP033092_2_2463, CP033092_2_271, CP033092_2_2757, CP033092_2_3007, CP033092_2_4246, CP033092_2_1025, CP033092_2_3276